glycine biosynthesis II in Firmicutes bacterium CAG:102
Subsystem of 1262998.0 (lanl/friendlyNets), a genome-scale metabolic model of Firmicutes bacterium CAG:102. It holds 3 reactions.
The model file names no subsystems; reactions are grouped by the subsystem or pathway that their identifiers have in BiGG, VMH, KEGG or MetaCyc, so a group may be only a fragment of its pathway.

- DIHYDROLIPOYL-GCVH + NAD -> PROTEIN-LIPOYLLYSINE + NADH + H+ in the cytosol. RXN-8629 (EC 1.8.1.4), no gene assigned.
- Glycine + H+ + PROTEIN-LIPOYLLYSINE -> CO2 + AMINOMETHYLDIHYDROLIPOYL-GCVH in the cytosol. glycine:H-protein-lipoyllysine oxidoreductase (decarboxylating, acceptor-amino-methylating) (EC 1.4.4.2), no gene assigned.
- AMINOMETHYLDIHYDROLIPOYL-GCVH + Tetrahydrofolate -> NH3 + 5-10-Methylenetetrahydrofolate + DIHYDROLIPOYL-GCVH in the cytosol. [protein]-8-S-aminomethyldihydrolipoyllysine:tetrahydrofolate aminomethyltransferase (ammonia-forming) (EC 2.1.2.10), no gene assigned.